D-Glutamine and D-glutamate metabolism in Blautia wexlerae DSM 19850
Subsystem of . (ModelSEED/MicrobiomeNotebooks), a genome-scale metabolic model of Blautia wexlerae DSM 19850. It holds 3 reactions and 3 genes.
The model file names no subsystems; reactions are grouped by the subsystem or pathway that their identifiers have in BiGG, VMH, KEGG or MetaCyc, so a group may be only a fragment of its pathway.

1. UDP-N-acetylmuramate:L-alanine ligase (ADP-forming), EC 6.3.2.8
   ATP + L-Alanine + UDP-MurNAc → ADP + Phosphate + H+ + UDP-N-acetylmuramoyl-L-alanine  (cytosol)
   Genes: NMGHJI_01585

2. UDP-N-acetylmuramoyl-L-alanine:D-glutamate ligase(ADP-forming), EC 6.3.2.9
   ATP + D-Glutamate + UDP-N-acetylmuramoyl-L-alanine → ADP + Phosphate + H+ + UDP-N-acetylmuramoyl-L-alanyl-D-glutamate  (cytosol)
   Genes: NMGHJI_16855

3. glutamate racemase, EC 5.1.1.3
   L-Glutamate ⇌ D-Glutamate  (cytosol)
   Genes: NMGHJI_00685